Alternate Carbon Metabolism in an organism or community that the file does not name
Subsystem of GCF_964251955.1 (pascalaldo/bigg_models_data), a genome-scale metabolic model of an organism or community that the file does not name. It holds 79 reactions and 114 genes.
The model file names no subsystems; reactions are grouped by the subsystem or pathway that their identifiers have in BiGG, VMH, KEGG or MetaCyc, so a group may be only a fragment of its pathway.

1. 1,3-propanediol dehydrogenase
   3-Hydroxypropanal + H+ + NADPH <=> 1,3-Propanediol + NADP+  (cytosol)
   Genes: CLOINNGCF_964251955_09175

2. Arbutin 6-phosphate glucohydrolase, EC 3.2.1.86
   Arbutin 6-phosphate + H2O => D-Glucose 6-phosphate + Hydroquinone  (cytosol)
   Genes: CLOINNGCF_964251955_03615 or CLOINNGCF_964251955_04370 or CLOINNGCF_964251955_06595 or CLOINNGCF_964251955_08495 or CLOINNGCF_964251955_11415 or (CLOINNGCF_964251955_03615 and CLOINNGCF_964251955_06595)

3. Phosphoglucomutase, EC 5.4.2.2, 5.4.2.5, 5.4.2.8
   D-Glucose 1-phosphate <=> D-Glucose 6-phosphate  (cytosol)
   Genes: CLOINNGCF_964251955_03225 or CLOINNGCF_964251955_03645 or CLOINNGCF_964251955_07660 or CLOINNGCF_964251955_13095

4. Acetyl-CoA:acetoacetyl-CoA transferase, EC 2.8.3.8, 2.8.3.9
   Acetoacetate + Acetyl-CoA => Acetoacetyl-CoA + Acetate  (cytosol)
   Genes: CLOINNGCF_964251955_13225

5. Adenosine hydrolase, EC 3.2.2.1, 3.2.2.7, 3.2.2.8
   Adenosine + H2O => Adenine + D-Ribose  (cytosol)
   Genes: CLOINNGCF_964251955_18000

6. Ribokinase, EC 2.7.1.15
   ATP + D-Ribose => ADP + H+ + Alpha-D-Ribose 5-phosphate  (cytosol)
   Genes: CLOINNGCF_964251955_03415 or CLOINNGCF_964251955_08995 or CLOINNGCF_964251955_17995

7. Phosphopentomutase, EC 5.4.2.2, 5.4.2.7
   Alpha-D-Ribose 1-phosphate <=> Alpha-D-Ribose 5-phosphate  (cytosol)
   Genes: CLOINNGCF_964251955_18990

8. Ribose 5-phosphate phosphatase
   H2O + Alpha-D-Ribose 5-phosphate => Phosphate + D-Ribose  (cytosol)
   Genes: CLOINNGCF_964251955_03115 or CLOINNGCF_964251955_03225 or CLOINNGCF_964251955_10530 or CLOINNGCF_964251955_11610 or CLOINNGCF_964251955_12310

9. Alcohol dehydrogenase (butanol), EC 1.1.1.-
   Butanol + NAD+ <=> Butanal + H+ + NADH  (cytosol)

10. Allantoate amidohydrolase, EC 3.5.3.9
   Allantoate + 2 H2O + 2 H+ => CO2 + 2 Ammonium + (-)-Ureidoglycolate  (cytosol)
   Genes: CLOINNGCF_964251955_19045

11. N-acetylmannosamine 6-phosphate epimerase, EC 5.1.3.9
   N-Acetyl-D-mannosamine 6-phosphate <=> N-Acetyl-D-glucosamine 6-phosphate  (cytosol)
   Genes: CLOINNGCF_964251955_05030 or CLOINNGCF_964251955_05680

12. N-acetylglucosamine-6-phosphate deacetylase, EC 3.5.1.25
   N-Acetyl-D-glucosamine 6-phosphate + H2O => Acetate + D-Glucosamine 6-phosphate  (cytosol)
   Genes: CLOINNGCF_964251955_02540 or CLOINNGCF_964251955_07370 or CLOINNGCF_964251955_12345

13. Glucosamine-6-phosphate deaminase, EC 3.5.99.6
   D-Glucosamine 6-phosphate + H2O => D-Fructose 6-phosphate + Ammonium  (cytosol)
   Genes: CLOINNGCF_964251955_12325 or CLOINNGCF_964251955_15830 or CLOINNGCF_964251955_17950

14. D-fructose 6-phosphate phosphatase
   D-Fructose 6-phosphate + H2O => D-Fructose + Phosphate  (cytosol)
   Genes: CLOINNGCF_964251955_03115 or CLOINNGCF_964251955_03225 or CLOINNGCF_964251955_05245 or CLOINNGCF_964251955_10530 or CLOINNGCF_964251955_11610 or CLOINNGCF_964251955_12310

15. Hexokinase (D-fructose:ATP), EC 2.7.1.1, 2.7.1.4
   ATP + D-Fructose => ADP + D-Fructose 6-phosphate + H+  (cytosol)
   Genes: CLOINNGCF_964251955_18495

16. Mannitol-1-phosphate 5-dehydrogenase, EC 1.1.1.17
   D-Mannitol 1-phosphate + NAD+ <=> D-Fructose 6-phosphate + H+ + NADH  (cytosol)
   Genes: CLOINNGCF_964251955_09650 or CLOINNGCF_964251955_11145 or CLOINNGCF_964251955_11265 or CLOINNGCF_964251955_11270

17. Mannose-6-phosphate isomerase, EC 5.3.1.8
   D-Mannose 6-phosphate <=> D-Fructose 6-phosphate  (cytosol)
   Genes: CLOINNGCF_964251955_09670 or CLOINNGCF_964251955_16290 or CLOINNGCF_964251955_16445 or CLOINNGCF_964251955_20575

18. Sorbitol-6-phosphate dehydrogenase, EC 1.1.1.140
   NAD+ + D-Sorbitol 6-phosphate <=> D-Fructose 6-phosphate + H+ + NADH  (cytosol)
   Genes: CLOINNGCF_964251955_09340

19. L-ascorbate 6-phosphate lactonase, EC 3.1.1.-
   L-ascorbate-6-phosphate + H2O => 3-keto-L-gulonate-6-phosphate + H+  (cytosol)
   Genes: CLOINNGCF_964251955_10815

20. 3-keto-L-gulonate 6-phosphate decarboxylase, EC 4.1.1.85
   3-keto-L-gulonate-6-phosphate + H+ => CO2 + L-Xylulose 5-phosphate  (cytosol)

21. L-xylulose 5-phosphate 3-epimerase, EC 5.-.-.-, 5.1.3.22
   L-Xylulose 5-phosphate => L-Ribulose 5-phosphate  (cytosol)
   Genes: CLOINNGCF_964251955_10845

22. L-ribulose-phosphate 4-epimerase, EC 5.1.3.4
   L-Ribulose 5-phosphate <=> D-Xylulose 5-phosphate  (cytosol)
   Genes: CLOINNGCF_964251955_03580 or CLOINNGCF_964251955_05375 or CLOINNGCF_964251955_10840

23. 6-phospho-beta-glucosidase
   6-Phospho-beta-D-glucosyl-(1,4)-D-glucose + H2O => D-Glucose 6-phosphate + D-Glucose  (cytosol)
   Genes: CLOINNGCF_964251955_03615 or CLOINNGCF_964251955_04370 or CLOINNGCF_964251955_06595 or CLOINNGCF_964251955_11415

24. 3,5-cyclic-nucleotide phosphodiesterase
   Cyclic diguanosine monophosphate + H2O => 5-Phosphoguanylyl(3->5)guanosine + H+  (cytosol)
   Genes: CLOINNGCF_964251955_05335 or CLOINNGCF_964251955_06040 or CLOINNGCF_964251955_06265 or CLOINNGCF_964251955_08110 or CLOINNGCF_964251955_10320 or CLOINNGCF_964251955_13135 or CLOINNGCF_964251955_14400 or CLOINNGCF_964251955_14405 or CLOINNGCF_964251955_20670

25. Cytidine hydrolase, EC 3.2.2.3, 3.2.2.8
   Cytidine + H2O => Cytosine + D-Ribose  (cytosol)
   Genes: CLOINNGCF_964251955_18000

26. Diacetylchitobiose-6-phosphate hydrolase
   Diacetylchitobiose-6-phosphate + H2O => N-Acetyl-D-glucosamine 6-phosphate + N-Acetyl-D-glucosamine  (cytosol)
   Genes: CLOINNGCF_964251955_21855

27. Deoxyribokinase, EC 2.7.1.15
   ATP + Deoxyribose => 2-Deoxy-D-ribose 5-phosphate + ADP + H+  (cytosol)
   Genes: CLOINNGCF_964251955_08995

28. Deoxyribose-phosphate aldolase, EC 4.1.2.4
   2-Deoxy-D-ribose 5-phosphate => Acetaldehyde + Glyceraldehyde 3-phosphate  (cytosol)
   Genes: CLOINNGCF_964251955_16335 or CLOINNGCF_964251955_21555

29. Aldehyde dehydrogenase (acetaldehyde, NAD), EC 1.2.1.3, 1.2.1.5
   Acetaldehyde + H2O + NAD+ => Acetate + 2 H+ + NADH  (cytosol)
   Genes: CLOINNGCF_964251955_13615

30. Aldehyde dehydrogenase (acetaldehyde, NADP), EC 1.2.1.-, 1.2.1.4, 1.2.1.5
   Acetaldehyde + H2O + NADP+ => Acetate + 2 H+ + NADPH  (cytosol)
   Genes: CLOINNGCF_964251955_09175

31. Glyceraldehyde-3-phosphate phosphatase
   Glyceraldehyde 3-phosphate + H2O => D-Glyceraldehyde + Phosphate  (cytosol)
   Genes: CLOINNGCF_964251955_03225

32. Alcohol dehydrogenase (glycerol), EC 1.1.1.21, 1.1.1.72
   D-Glyceraldehyde + H+ + NADH <=> Glycerol + NAD+  (cytosol)
   Genes: CLOINNGCF_964251955_02895

33. Glycerol dehydrogenase, EC 1.1.1.6
   Glycerol + NAD+ => Dihydroxyacetone + H+ + NADH  (cytosol)
   Genes: CLOINNGCF_964251955_07950

34. Dihydroxyacetone phosphotransferase, EC 2.7.1.121
   Dihydroxyacetone + Phosphoenolpyruvate => Dihydroxyacetone phosphate + Pyruvate  (cytosol)
   Genes: CLOINNGCF_964251955_16130 or (CLOINNGCF_964251955_02880 and CLOINNGCF_964251955_16135) or (CLOINNGCF_964251955_04900 and CLOINNGCF_964251955_09720 and CLOINNGCF_964251955_15520)

35. Alkaline phosphatase, EC 3.1.3.1, 3.1.3.2
   Dihydroxyacetone phosphate + H2O => Dihydroxyacetone + Phosphate  (cytosol)
   Genes: CLOINNGCF_964251955_03225

36. L-fuculose 1-phosphate aldolase, EC 4.1.2.17
   L-Fuculose 1-phosphate <=> Dihydroxyacetone phosphate + L-Lactaldehyde  (cytosol)
   Genes: CLOINNGCF_964251955_02870 or CLOINNGCF_964251955_07530 or CLOINNGCF_964251955_15430

37. Glycerol-3-phosphate dehydrogenase (NADP), EC 1.1.1.94
   Glycerol 3-phosphate + NADP+ <=> Dihydroxyacetone phosphate + H+ + NADPH  (cytosol)
   Genes: CLOINNGCF_964251955_00205 or CLOINNGCF_964251955_15535

38. Tagatose-bisphosphate aldolase, EC 4.1.2.40
   D-Tagatose 1,6-biphosphate <=> Dihydroxyacetone phosphate + Glyceraldehyde 3-phosphate  (cytosol)
   Genes: CLOINNGCF_964251955_07540 or CLOINNGCF_964251955_09315 or (CLOINNGCF_964251955_09315 and CLOINNGCF_964251955_18080) or (CLOINNGCF_964251955_09315 and CLOINNGCF_964251955_20940)

39. Lactaldehyde dehydrogenase, EC 1.2.1.22
   H2O + L-Lactaldehyde + NAD+ => 2 H+ + L-Lactate + NADH  (cytosol)
   Genes: CLOINNGCF_964251955_13615

40. Glycerol kinase, EC 2.7.1.30
   ATP + Glycerol => ADP + Glycerol 3-phosphate + H+  (cytosol)
   Genes: CLOINNGCF_964251955_01745

41. Glycerol-3-phosphatase, EC 3.1.3.2, 3.1.3.21
   Glycerol 3-phosphate + H2O => Glycerol + Phosphate  (cytosol)
   Genes: CLOINNGCF_964251955_03115 or CLOINNGCF_964251955_11610

42. Phosphopentomutase 2 (deoxyribose), EC 5.4.2.7
   2-Deoxy-D-ribose 1-phosphate <=> 2-Deoxy-D-ribose 5-phosphate  (cytosol)
   Genes: CLOINNGCF_964251955_18990

43. D-fructose 1-phosphate phosphatase
   D-Fructose 1-phosphate + H2O => D-Fructose + Phosphate  (cytosol)
   Genes: CLOINNGCF_964251955_03225 or CLOINNGCF_964251955_10530 or CLOINNGCF_964251955_11610 or CLOINNGCF_964251955_12310

44. Beta-fructofuranosidase, EC 3.2.1.26
   H2O + Sucrose 6-phosphate => D-Fructose + D-Glucose 6-phosphate  (cytosol)
   Genes: CLOINNGCF_964251955_18490

45. Fructose-1-phosphate kinase, EC 2.7.1.56
   ATP + D-Fructose 1-phosphate => ADP + D-Fructose 1,6-bisphosphate + H+  (cytosol)
   Genes: CLOINNGCF_964251955_16455 or CLOINNGCF_964251955_18560

46. A-galactosidase (melibiose), EC 3.2.1.22
   H2O + Melibiose => D-Galactose + D-Glucose  (cytosol)
   Genes: CLOINNGCF_964251955_07355

47. Galactokinase, EC 2.7.1.6
   ATP + D-Galactose <=> ADP + Alpha-D-Galactose 1-phosphate + H+  (cytosol)
   Genes: CLOINNGCF_964251955_16540

48. Galactitol-1-phosphate dehydrogenase, EC 1.1.1.251
   Galactitol 1-phosphate + NAD+ <=> H+ + NADH + D-Tagatose 6-phosphate  (cytosol)
   Genes: CLOINNGCF_964251955_03550 or CLOINNGCF_964251955_03790 or CLOINNGCF_964251955_13035

49. Phosphofructokinase, EC 2.7.1.11, 2.7.1.144, 2.7.1.56
   ATP + D-Tagatose 6-phosphate => ADP + H+ + D-Tagatose 1,6-biphosphate  (cytosol)
   Genes: CLOINNGCF_964251955_11740 or CLOINNGCF_964251955_18560 or CLOINNGCF_964251955_20940

50. Phosphogluconate phosphatase
   6-Phospho-D-gluconate + H2O => D-Gluconate + Phosphate  (cytosol)
   Genes: CLOINNGCF_964251955_03225

51. 5-keto-D-gluconate 5-reductase
   D-Gluconate + NAD+ <=> 5-Dehydro-D-gluconate + H+ + NADH  (cytosol)
   Genes: CLOINNGCF_964251955_05220

52. Hydroxypyruvate reductase (NADH), EC 1.1.1.26, 1.1.1.29, 1.1.1.81
   H+ + Hydroxypyruvate + NADH => (R)-Glycerate + NAD+  (cytosol)
   Genes: CLOINNGCF_964251955_11210 or CLOINNGCF_964251955_11220

53. Ketoinositol reductase
   2-Inosose + H+ + NADPH => Myo-Inositol + NADP+  (cytosol)
   Genes: CLOINNGCF_964251955_01920 or CLOINNGCF_964251955_05185

54. 2-O-alpha-mannosyl-6-phosphate-D-glycerate hydrolase, EC 3.2.1.170
   H2O + 2(alpha-D-Mannosyl-6-phosphate)-D-glycerate => (R)-Glycerate + D-Mannose 6-phosphate  (cytosol)
   Genes: CLOINNGCF_964251955_13355

55. Mannose 6-phosphate phosphatase
   H2O + D-Mannose 6-phosphate => D-Mannose + Phosphate  (cytosol)
   Genes: CLOINNGCF_964251955_03115 or CLOINNGCF_964251955_03225 or CLOINNGCF_964251955_05245 or CLOINNGCF_964251955_11610 or CLOINNGCF_964251955_12310

56. Hexokinase (D-mannose:ATP), EC 2.7.1.1, 2.7.1.7
   ATP + D-Mannose => ADP + H+ + D-Mannose 6-phosphate  (cytosol)
   Genes: CLOINNGCF_964251955_05165

57. Phosphomannomutase, EC 5.4.2.8
   D-Mannose 1-phosphate <=> D-Mannose 6-phosphate  (cytosol)
   Genes: CLOINNGCF_964251955_15525

58. 2-Oxobutanoate formate lyase, EC 2.3.1.54
   2-Oxobutanoate + CoA => Formate + Propanoyl-CoA  (cytosol)
   Genes: CLOINNGCF_964251955_08830 or CLOINNGCF_964251955_14265 or (CLOINNGCF_964251955_05555 and CLOINNGCF_964251955_14270) or (CLOINNGCF_964251955_05675 and CLOINNGCF_964251955_14270) or (CLOINNGCF_964251955_18050 and CLOINNGCF_964251955_18055)

59. Phosphate acetyltransferase, EC 2.3.1.222, 2.3.1.8
   Phosphate + Propanoyl-CoA => CoA + Propanoyl phosphate  (cytosol)
   Genes: CLOINNGCF_964251955_03430

60. Propionate kinase, EC 2.7.2.15
   ADP + Propanoyl phosphate <=> ATP + Propionate (n-C3:0)  (cytosol)
   Genes: CLOINNGCF_964251955_12825

61. Phosphoglycolate phosphatase, EC 3.1.3.18
   2-Phosphoglycolate + H2O => Glycolate + Phosphate  (cytosol)
   Genes: CLOINNGCF_964251955_04770 or CLOINNGCF_964251955_05175 or CLOINNGCF_964251955_14795 or CLOINNGCF_964251955_15660

62. Glycolate oxidase
   Glycolate + Menaquinone 8 => Glyoxylate + Menaquinol 8  (cytosol)

63. Glycolate oxidase
   2-Demethylmenaquinone 8 + Glycolate => 2-Demethylmenaquinol 8 + Glyoxylate  (cytosol)

64. Sucrose hydrolyzing enzyme, EC 2.4.1.10, 2.4.1.4, 2.4.1.9, 3.2.1.10, 3.2.1.20, 3.2.1.26, 3.2.1.48
   H2O + Sucrose => D-Fructose + D-Glucose  (cytosol)
   Genes: CLOINNGCF_964251955_18490

65. Trehalose-6-phosphate hydrolase, EC 3.2.1.122, 3.2.1.93
   H2O + Alpha,alpha'-Trehalose 6-phosphate => D-Glucose 6-phosphate + D-Glucose  (cytosol)
   Genes: CLOINNGCF_964251955_04635

66. Alpha,alpha-trehalase (periplasm), EC 3.2.1.28
   H2O + Trehalose => 2 D-Glucose  (periplasm)

67. UDPglucose 4-epimerase, EC 5.1.3.2
   UDPglucose <=> UDPgalactose  (cytosol)
   Genes: CLOINNGCF_964251955_15350 or CLOINNGCF_964251955_20045 or CLOINNGCF_964251955_20145 or CLOINNGCF_964251955_20485

68. Uridine hydrolase, EC 3.2.2.3
   H2O + Uridine => D-Ribose + Uracil  (cytosol)
   Genes: CLOINNGCF_964251955_18000

69. Xylose isomerase, EC 5.3.1.5
   D-Xylose <=> D-Xylulose  (cytosol)

70. Xylulokinase, EC 2.7.1.17
   ATP + D-Xylulose => ADP + H+ + D-Xylulose 5-phosphate  (cytosol)
   Genes: CLOINNGCF_964251955_03780

71. Amylomaltase (maltotriose), EC 2.4.1.25
   Maltose + Maltotriose => D-Glucose + Maltotetraose  (cytosol)
   Genes: CLOINNGCF_964251955_11935

72. Amylomaltase (maltotetraose), EC 2.4.1.25
   Maltose + Maltotetraose => D-Glucose + Maltopentaose  (cytosol)
   Genes: CLOINNGCF_964251955_11935

73. Amylomaltase (maltopentaose), EC 2.4.1.25
   Maltose + Maltopentaose => D-Glucose + Maltohexaose  (cytosol)
   Genes: CLOINNGCF_964251955_11935

74. Amylomaltase (maltohexaose), EC 2.4.1.25
   Maltose + Maltohexaose => D-Glucose + Maltoheptaose  (cytosol)
   Genes: CLOINNGCF_964251955_11935

75. Maltodextrin phosphorylase (maltoheptaose), EC 2.4.1.1
   Maltoheptaose + Phosphate <=> D-Glucose 1-phosphate + Maltohexaose  (cytosol)
   Genes: CLOINNGCF_964251955_11940

76. Maltodextrin phosphorylase (maltopentaose), EC 2.4.1.1
   Maltopentaose + Phosphate <=> D-Glucose 1-phosphate + Maltotetraose  (cytosol)
   Genes: CLOINNGCF_964251955_11940

77. Maltodextrin phosphorylase (maltohexaose), EC 2.4.1.1
   Maltohexaose + Phosphate <=> D-Glucose 1-phosphate + Maltopentaose  (cytosol)
   Genes: CLOINNGCF_964251955_11940

78. Maltodextrin glucosidase (maltotetraose)
   H2O + Maltotetraose => D-Glucose + Maltotriose  (cytosol)

79. Maltodextrin glucosidase (maltotriose), EC 3.2.1.20
   H2O + Maltotriose => D-Glucose + Maltose  (cytosol)

Genes: CLOINNGCF_964251955_09175, CLOINNGCF_964251955_05220, CLOINNGCF_964251955_03615, CLOINNGCF_964251955_04370, CLOINNGCF_964251955_06595, CLOINNGCF_964251955_08495, CLOINNGCF_964251955_11415, CLOINNGCF_964251955_13225, CLOINNGCF_964251955_18000, CLOINNGCF_964251955_02540, CLOINNGCF_964251955_07370, CLOINNGCF_964251955_12345, CLOINNGCF_964251955_02895, CLOINNGCF_964251955_13615, CLOINNGCF_964251955_03225, CLOINNGCF_964251955_19045, CLOINNGCF_964251955_11935, CLOINNGCF_964251955_05030, CLOINNGCF_964251955_05680, CLOINNGCF_964251955_10815, CLOINNGCF_964251955_05335, CLOINNGCF_964251955_06040, CLOINNGCF_964251955_06265, CLOINNGCF_964251955_08110, CLOINNGCF_964251955_10320, CLOINNGCF_964251955_13135, CLOINNGCF_964251955_14400, CLOINNGCF_964251955_14405, CLOINNGCF_964251955_20670, CLOINNGCF_964251955_21855, CLOINNGCF_964251955_16130, CLOINNGCF_964251955_02880, CLOINNGCF_964251955_16135, CLOINNGCF_964251955_04900, CLOINNGCF_964251955_09720, CLOINNGCF_964251955_15520, CLOINNGCF_964251955_08995, CLOINNGCF_964251955_16335, CLOINNGCF_964251955_21555, CLOINNGCF_964251955_10530, CLOINNGCF_964251955_11610, CLOINNGCF_964251955_12310, CLOINNGCF_964251955_03115, CLOINNGCF_964251955_05245, CLOINNGCF_964251955_02870, CLOINNGCF_964251955_07530, CLOINNGCF_964251955_15430, CLOINNGCF_964251955_18490, CLOINNGCF_964251955_16455, CLOINNGCF_964251955_18560, CLOINNGCF_964251955_00205, CLOINNGCF_964251955_15535, CLOINNGCF_964251955_12325, CLOINNGCF_964251955_15830, CLOINNGCF_964251955_17950, CLOINNGCF_964251955_16540, CLOINNGCF_964251955_07355, CLOINNGCF_964251955_03550, CLOINNGCF_964251955_03790, CLOINNGCF_964251955_13035, CLOINNGCF_964251955_07950, CLOINNGCF_964251955_01745, CLOINNGCF_964251955_05165, CLOINNGCF_964251955_18495, CLOINNGCF_964251955_11210, CLOINNGCF_964251955_11220, CLOINNGCF_964251955_01920, CLOINNGCF_964251955_05185, CLOINNGCF_964251955_09650, CLOINNGCF_964251955_11145, CLOINNGCF_964251955_11265, CLOINNGCF_964251955_11270, CLOINNGCF_964251955_09670, CLOINNGCF_964251955_16290, CLOINNGCF_964251955_16445, CLOINNGCF_964251955_20575, CLOINNGCF_964251955_13355, CLOINNGCF_964251955_11940, CLOINNGCF_964251955_08830, CLOINNGCF_964251955_14265, CLOINNGCF_964251955_05555, CLOINNGCF_964251955_14270, CLOINNGCF_964251955_05675, CLOINNGCF_964251955_18050, CLOINNGCF_964251955_18055, CLOINNGCF_964251955_11740, CLOINNGCF_964251955_20940, CLOINNGCF_964251955_04770, CLOINNGCF_964251955_05175, CLOINNGCF_964251955_14795, CLOINNGCF_964251955_15660, CLOINNGCF_964251955_03645, CLOINNGCF_964251955_07660, CLOINNGCF_964251955_13095, CLOINNGCF_964251955_15525, CLOINNGCF_964251955_12825, CLOINNGCF_964251955_18990, CLOINNGCF_964251955_03430, CLOINNGCF_964251955_03415, CLOINNGCF_964251955_17995, CLOINNGCF_964251955_03580, CLOINNGCF_964251955_05375, CLOINNGCF_964251955_10840, CLOINNGCF_964251955_09340, CLOINNGCF_964251955_07540, CLOINNGCF_964251955_09315, CLOINNGCF_964251955_18080, CLOINNGCF_964251955_04635, CLOINNGCF_964251955_15350, CLOINNGCF_964251955_20045, CLOINNGCF_964251955_20145, CLOINNGCF_964251955_20485, CLOINNGCF_964251955_10845, CLOINNGCF_964251955_03780